Pathway: Cationic antimicrobial peptide (CAMP) resistance - Brachyspira pilosicoli P43/6/78
KEGG pathway bpip01503
Organism: Brachyspira pilosicoli P43/6/78 (Prokaryotes > Bacteria > Spirochaetota > Brachyspira)
The steps and any description are KEGG's general ones. This genome's genes are matched to them by orthology.
Only part of this genome's gene assignments is listed here.
Class: Human Diseases > Drug resistance: antimicrobial

Cationic antimicrobial peptides (CAMPs) play an important role in host defense against microbial infection and are key components of the innate immune response. These are found among all classes of life ranging from prokaryotes to humans. In addition to the natural peptides, thousands of synthetic variants have been produced. CAMPs weaken the integrity of the bacterial inner and outer membranes and subsequently kill bacterial cells. On the other hand, bacteria have developed a number of mechanisms against CAMPs. These resistance mechanisms include decreased affinity to CAMPs by substitution of anionic cell surface constituents with cationic molecules; biosynthesis and crosslinking of cell envelope components; external trapping mechanisms that bind or neutralize the CAMPs by direct secretion of proteins, or the release of CAMPs binding molecules from the host cell surface; membrane efflux pumps; and production of peptidases.

Interactions and regulation (reference wiring, genes placed by orthology):
- BPP43_07315 [acrB] binds BPP43_09440 [tolC].
- BPP43_11275 [lpxA] activates KDO2-lipid A.

Genes:
- BPP43_11275: UDP-N-acetylglucosamine acyltransferase [K00677; EC 2.3.1.129]
- BPP43_05010: N-acetylmuramoyl-L-alanine amidase [K01448; EC 3.5.1.28]
- BPP43_10980: serine endoprotease [K04771; EC 3.4.21.107]
- BPP43_09440: putative multidrug efflux outer membrane protein [K12340]
- BPP43_07315: acriflavin resistance protein [K18138]
